1352356.3 (emmamglass/Bacterial_Pathogens_GENRE_Database): Exchange and demand reactions
Organism: Helicobacter pylori SouthAfrica20
49 reactions.

Boundary reactions, extracellular, both ways: TPP; Cl-; Squalene 2,3-oxide; CoproporphyrinogenIII; Manganese(IV) oxide; Co3+; Dethiobiotin; Mg; L-Histidine; Ca2+; 3MOP; K+; gly-L-asn; L-met-L-ala; Tetrathionate; Na+; H+; methymenaquinol 7; Sulfite; Phosphate; Ubiquinol-8; H2O; Cytochrome c3+; L-Alanine; L-Arginine; L-Asparagine; L-Aspartate; L-Cysteine; L-Glutamine; L-Glutamate; Glycine; L-Isoleucine; L-Leucine; L-Lysine; L-Methionine; L-Phenylalanine; L-Proline; L-Serine; L-Threonine; L-Tryptophan; L-Tyrosine; L-Valine; D-Glucose; Co2+; Mn2+; Fe2+; Histidine; O2.
Boundary reactions, cytosol, leaves the system: Biomass.